Transport in an organism or community that the file does not name
Subsystem of AA7 (Toepfer-Lab/C7-maize-syncom), a genome-scale metabolic model of an organism or community that the file does not name. It holds 89 reactions and 92 genes.
The model file names no subsystems; reactions are grouped by the subsystem or pathway that their identifiers have in BiGG, VMH, KEGG or MetaCyc, so a group may be only a fragment of its pathway.

1. MNXR68734 (4HBAt)
   4-Hydroxy-benzyl alcohol [extracellular space] ⇌ 4-Hydroxy-benzyl alcohol [cytosol]

2. Acetoin transport via ABC system (ACTNabc)
   R Acetoin [extracellular space] + ATP [cytosol] + H2O [cytosol] → R Acetoin [cytosol] + ADP [cytosol] + H+ [cytosol] + Phosphate [cytosol]
   Genes: WP_079227218.1 or (WP_079227165.1 and WP_079227218.1 and WP_079228404.1)

3. Adenosine transport in via proton symport (ADNt2)
   Adenosine [extracellular space] + H+ [extracellular space] → Adenosine [cytosol] + H+ [cytosol]
   Genes: WP_079229765.1

4. L-alanine transport via ABC system (ALAabc)
   L-Alanine [extracellular space] + ATP [cytosol] + H2O [cytosol] → ADP [cytosol] + L-Alanine [cytosol] + H+ [cytosol] + Phosphate [cytosol]
   Genes: WP_079230005.1 or WP_079230617.1 or WP_237772765.1

5. ARBT6Pt
   Arbutin 6-phosphate [extracellular space] ⇌ Arbutin 6-phosphate [cytosol]

6. Arbutin transport via PEPPyr PTS (ARBTpts)
   Arbutin [extracellular space] + Phosphoenolpyruvate [cytosol] → Arbutin 6-phosphate [cytosol] + Pyruvate [cytosol]
   Genes: WP_079229606.1 or WP_079230095.1

7. Galactose transport via PTS (GALpts)
   D-Galactose [extracellular space] + Phosphoenolpyruvate [cytosol] ⇌ D-Galactose 6-phosphate [cytosol] + Pyruvate [cytosol]
   Genes: WP_079229606.1

8. L-arabinose transport via proton symport (ARBt2r)
   L-Arabinose [extracellular space] + H+ [extracellular space] → L-Arabinose [cytosol] + H+ [cytosol]
   Genes: WP_079227627.1

9. L-aspartate transport via ABC system (ASPabc), EC 3.6.3.21
   L-Aspartate [extracellular space] + ATP [cytosol] + H2O [cytosol] → ADP [cytosol] + L-Aspartate [cytosol] + H+ [cytosol] + Phosphate [cytosol]
   Genes: WP_079230005.1 or WP_079230617.1 or WP_237772765.1 or (WP_079230005.1 and WP_237772765.1)

10. Benzaldehyde transport (BZALt)
   Benzaldehyde [cytosol] ⇌ Benzaldehyde [extracellular space]

11. Cadmium transport out via ABC system (CD2abc1), EC 3.6.3.3, 3.6.3.46
   ATP [cytosol] + Cadmium [cytosol] + H2O [cytosol] → ADP [cytosol] + Cadmium [extracellular space] + H+ [cytosol] + Phosphate [cytosol]
   Genes: WP_079228424.1

12. Chromate transport out via proton antiport (CRO4t3)
   Chromate [cytosol] + H+ [extracellular space] → Chromate [extracellular space] + H+ [cytosol]

13. Cytosine transport in via proton symport (CSNt2)
   Cytosine [extracellular space] + H+ [extracellular space] → Cytosine [cytosol] + H+ [cytosol]
   Genes: WP_079227834.1 or WP_079228715.1 or WP_079229765.1 or WP_079229938.1

14. L-cysteine transport via ABC system (CYSabc), EC 3.6.3.21
   ATP [cytosol] + L-Cysteine [extracellular space] + H2O [cytosol] → ADP [cytosol] + L-Cysteine [cytosol] + H+ [cytosol] + Phosphate [cytosol]
   Genes: WP_079230005.1 or WP_079230617.1 or WP_237772765.1

15. Major Facilitator(MFS) TCDB:2.A.1.14.6 (Clt)
   Chloride [extracellular space] ⇌ Chloride [cytosol]

16. Dipeptide transport via ABC system  ala asp (DIPEPabc1)
   Ala L asp L [extracellular space] + ATP [cytosol] + H2O [cytosol] → ADP [cytosol] + Ala L asp L [cytosol] + H+ [cytosol] + Phosphate [cytosol]
   Genes: WP_079227644.1

17. Dipeptide transport via ABC system  gly glu (DIPEPabc10)
   ATP [cytosol] + Gly glu L [extracellular space] + H2O [cytosol] → ADP [cytosol] + Gly glu L [cytosol] + H+ [cytosol] + Phosphate [cytosol]
   Genes: WP_079227644.1

18. Dipeptide transport via ABC system  met ala (DIPEPabc12)
   ATP [cytosol] + H2O [cytosol] + Met L ala L C8H16N2O3S [extracellular space] → ADP [cytosol] + H+ [cytosol] + Met L ala L C8H16N2O3S [cytosol] + Phosphate [cytosol]
   Genes: WP_079227644.1

19. Dipeptide transport via ABC system  gly asp (DIPEPabc13)
   ATP [cytosol] + Gly asp L [extracellular space] + H2O [cytosol] → ADP [cytosol] + Gly asp L [cytosol] + H+ [cytosol] + Phosphate [cytosol]
   Genes: WP_079227644.1

20. Dipeptide transport via ABC system  gly pro L (DIPEPabc14)
   ATP [cytosol] + Gly pro L C7H12N2O3 [extracellular space] + H2O [cytosol] → ADP [cytosol] + Gly pro L C7H12N2O3 [cytosol] + H+ [cytosol] + Phosphate [cytosol]
   Genes: WP_079227644.1

21. Dipeptide transport via ABC system  cgly (DIPEPabc15)
   ATP [cytosol] + Cys Gly [extracellular space] + H2O [cytosol] → ADP [cytosol] + Cys Gly [cytosol] + H+ [cytosol] + Phosphate [cytosol]
   Genes: WP_079227644.1

22. Dipeptide transport via ABC system  ala glu (DIPEPabc3)
   Ala L glu L [extracellular space] + ATP [cytosol] + H2O [cytosol] → ADP [cytosol] + Ala L glu L [cytosol] + H+ [cytosol] + Phosphate [cytosol]
   Genes: WP_079227644.1

23. Dipeptide transport via ABC system  gly asn (DIPEPabc8)
   ATP [cytosol] + Gly asn L [extracellular space] + H2O [cytosol] → ADP [cytosol] + Gly asn L [cytosol] + H+ [cytosol] + Phosphate [cytosol]
   Genes: WP_079227644.1

24. S-methyl-5-thio-D-ribose 1-phosphate transport via diffusion (DRU1Ptex)
   5-Methylthio-5-deoxy-D-ribulose 1-phosphate [cytosol] → 5-Methylthio-5-deoxy-D-ribulose 1-phosphate [extracellular space]

25. Iron (II) transport via ABC system (FE2abc)
   ATP [cytosol] + Fe2+ [extracellular space] + H2O [cytosol] → ADP [cytosol] + Fe2+ [cytosol] + H+ [cytosol] + Phosphate [cytosol]
   Genes: WP_079227366.1 or WP_079230265.1

26. Ferric iron uptake, plasma membrane (FE3t)
   Iron (Fe3+) [extracellular space] ⇌ Iron (Fe3+) [cytosol]
   Genes: WP_079230158.1

27. Formate transport in via proton symport (FORt2)
   Formate [extracellular space] + H+ [extracellular space] → Formate [cytosol] + H+ [cytosol]
   Genes: WP_079228790.1

28. D-fructose transport via PEP:Pyr PTS (FRUpts)
   D-Fructose [extracellular space] + Phosphoenolpyruvate [cytosol] → D-Fructose 1-phosphate [cytosol] + Pyruvate [cytosol]
   Genes: WP_027920216.1 or WP_079229606.1 or (WP_027920216.1 and WP_079229606.1)

29. Fumarate reversible transport via symport (FUMt2r)
   Fumarate [extracellular space] + H+ [extracellular space] → Fumarate [cytosol] + H+ [cytosol]
   Genes: WP_079228372.1

30. D-galacturonate transport via proton symport, reversible (GALURt2r)
   D-Galacturonate [extracellular space] + H+ [extracellular space] → D-Galacturonate [cytosol] + H+ [cytosol]
   Genes: WP_079228499.1

31. D galactose transport in via proton symport (GALt2)
   D-Galactose [extracellular space] + H+ [extracellular space] → D-Galactose [cytosol] + H+ [cytosol]
   Genes: WP_079227627.1

32. D-glucosamine transport via PEP:Pyr PTS (GAMpts)
   D-Glucosamine [extracellular space] + Phosphoenolpyruvate [cytosol] → D-Glucosamine 6-phosphate [cytosol] + Pyruvate [cytosol]
   Genes: WP_079229606.1

33. D-glucuronate transport via proton symport, reversible (GLCURt2r)
   D-Glucuronate [extracellular space] + H+ [extracellular space] → D-Glucuronate [cytosol] + H+ [cytosol]
   Genes: WP_079228499.1

34. D-glucose transport via PEP:Pyr PTS (GLCpts)
   D-Glucose [extracellular space] + Phosphoenolpyruvate [cytosol] → D-Glucose 6-phosphate [cytosol] + Pyruvate [cytosol]
   Genes: WP_079229606.1

35. L-glutamine transport via ABC system (GLNabc), EC 3.6.3.21
   ATP [cytosol] + L-Glutamine [extracellular space] + H2O [cytosol] → ADP [cytosol] + L-Glutamine [cytosol] + H+ [cytosol] + Phosphate [cytosol]
   Genes: WP_079226365.1 or WP_079230005.1 or WP_079230617.1 or WP_237772765.1 or (WP_079227782.1 and WP_079230617.1) or (WP_079227782.1 and WP_237772765.1) or (WP_079227784.1 and WP_079230617.1) or (WP_079230110.1 and WP_079230111.1 and WP_079230112.1 and WP_079230113.1)

36. L-glutamate transport via ABC system (GLUabc), EC 3.6.3.21
   ATP [cytosol] + L-Glutamate [extracellular space] + H2O [cytosol] → ADP [cytosol] + L-Glutamate [cytosol] + H+ [cytosol] + Phosphate [cytosol]
   Genes: WP_079230005.1 or WP_079230617.1 or WP_237772765.1 or (WP_079230005.1 and WP_237772765.1)

37. Glycine betaine transport via ABC system (GLYBabc)
   ATP [cytosol] + Glycine betaine [extracellular space] + H2O [cytosol] → ADP [cytosol] + Glycine betaine [cytosol] + H+ [cytosol] + Phosphate [cytosol]
   Genes: WP_079227737.1 or WP_079230272.1 or (WP_079227735.1 and WP_079227737.1)

38. Glycine betaine transport via proton symport, reversible (GLYBt2r)
   Glycine betaine [extracellular space] + H+ [extracellular space] → Glycine betaine [cytosol] + H+ [cytosol]
   Genes: WP_079228628.1

39. Glycerol-3-phosphate : phosphate antiporter (GLYC3Pt6)
   Glycerol 3-phosphate [extracellular space] + Phosphate [cytosol] → Glycerol 3-phosphate [cytosol] + Phosphate [extracellular space]
   Genes: WP_027920426.1

40. Glycine transport via ABC system (GLYabcpp)
   ATP [cytosol] + Glycine [periplasm] + H2O [cytosol] → ADP [cytosol] + Glycine [cytosol] + H+ [cytosol] + Phosphate [cytosol]
   Genes: WP_079227940.1 or (WP_027918029.1 and WP_027918032.1 and WP_079226616.1 and WP_079226617.1)

41. Glutathione transport (GTHRDt2_1)
   ATP [cytosol] + Reduced glutathione [extracellular space] + H2O [cytosol] → ADP [cytosol] + Reduced glutathione [cytosol] + H+ [cytosol] + Phosphate [cytosol]
   Genes: WP_079227640.1 or WP_237772765.1

42. H2s transport (diffusion) (H2St1)
   Hydrogen sulfide [cytosol] ⇌ Hydrogen sulfide [extracellular space]
   Genes: none (spontaneous)

43. Heme transport via ABC system (HEMEti), EC 3.6.3.41
   ATP [cytosol] + H2O [cytosol] + Protoheme [extracellular space] → ADP [cytosol] + H+ [cytosol] + Protoheme [cytosol] + Phosphate [cytosol]
   Genes: WP_079229105.1

44. L-histidine transport via ABC system (HISabc), EC 3.6.3.21
   ATP [cytosol] + H2O [cytosol] + L-Histidine [extracellular space] → ADP [cytosol] + H+ [cytosol] + L-Histidine [cytosol] + Phosphate [cytosol]
   Genes: WP_079228139.1 or WP_079230005.1 or WP_079230617.1 or WP_237772765.1

45. L-isoleucine transport via ABC system (ILEabc)
   ATP [cytosol] + H2O [cytosol] + L-Isoleucine [extracellular space] → ADP [cytosol] + H+ [cytosol] + L-Isoleucine [cytosol] + Phosphate [cytosol]
   Genes: WP_079230005.1 or WP_079230617.1 or WP_237772765.1

46. L isoleucine reversible transport via proton symport (ILEt2r)
   H+ [extracellular space] + L-Isoleucine [extracellular space] → H+ [cytosol] + L-Isoleucine [cytosol]
   Genes: WP_050437207.1 or WP_152031528.1

47. Inositol transport in via proton symport (INSTt2)
   H+ [extracellular space] + Myo-Inositol [extracellular space] → H+ [cytosol] + Myo-Inositol [cytosol]
   Genes: WP_027919601.1 or WP_079229293.1

48. Inosine transport in via proton symport (INSt2)
   H+ [extracellular space] + Inosine [extracellular space] → H+ [cytosol] + Inosine [cytosol]
   Genes: WP_079229765.1

49. Potassium transport via uniport (facilitated diffusion) (Kt1)
   Potassium [extracellular space] ⇌ Potassium [cytosol]
   Genes: WP_079229086.1

50. L-leucine transport via ABC system (LEUabc)
   ATP [cytosol] + H2O [cytosol] + L-Leucine [extracellular space] → ADP [cytosol] + H+ [cytosol] + L-Leucine [cytosol] + Phosphate [cytosol]
   Genes: WP_079230005.1 or WP_079230617.1 or WP_237772765.1

51. L leucine reversible transport via proton symport (LEUt2r)
   H+ [extracellular space] + L-Leucine [extracellular space] → H+ [cytosol] + L-Leucine [cytosol]
   Genes: WP_050437207.1 or WP_152031528.1

52. L lysine transport out via proton antiport reversible (LYSt3r)
   H+ [extracellular space] + L-Lysine [cytosol] → H+ [cytosol] + L-Lysine [extracellular space]
   Genes: WP_027919217.1 or WP_079227912.1 or WP_079228721.1 or WP_152031538.1

53. Maltotriose transport via ABC system (MALTTRabc), EC 3.6.3
   ATP [cytosol] + H2O [cytosol] + Maltotriose [extracellular space] → ADP [cytosol] + H+ [cytosol] + Maltotriose [cytosol] + Phosphate [cytosol]

54. L malate reversible transport via proton symport (MALt2r)
   H+ [extracellular space] + L-Malate [extracellular space] → H+ [cytosol] + L-Malate [cytosol]
   Genes: WP_079228372.1

55. D-mannose transport via PEP:Pyr PTS (MANpts)
   D-Mannose [extracellular space] + Phosphoenolpyruvate [cytosol] → D-Mannose 6-phosphate [cytosol] + Pyruvate [cytosol]
   Genes: WP_079229606.1

56. D-methionine transport via ABC system (METDabc)
   ATP [cytosol] + H2O [cytosol] + D-Methionine [extracellular space] → ADP [cytosol] + H+ [cytosol] + D-Methionine [cytosol] + Phosphate [cytosol]
   Genes: WP_012274659.1 or WP_079228312.1

57. L-methionine transport via ABC system (METabc)
   ATP [cytosol] + H2O [cytosol] + L-Methionine [extracellular space] → ADP [cytosol] + H+ [cytosol] + L-Methionine [cytosol] + Phosphate [cytosol]
   Genes: WP_012274659.1 or WP_079230005.1 or WP_079230617.1 or WP_237772765.1

58. Magnesium transport in/out via permease (no H+) (MGt5)
   Magnesium [cytosol] ⇌ Magnesium [extracellular space]
   Genes: WP_079227669.1 or WP_079229762.1 or WP_237772731.1

59. Manganese transport via ABC system (MNabc), EC 3.6.3.35
   ATP [cytosol] + H2O [cytosol] + Manganese [extracellular space] → ADP [cytosol] + H+ [cytosol] + Manganese [cytosol] + Phosphate [cytosol]
   Genes: WP_079226349.1 or WP_079228498.1

60. NADH: quinone oxidoreductas, NQR-type (NADHNQR)
   4 H+ [cytosol] + Sodium [cytosol] + NADH [cytosol] + Ubiquinone-8 [cytosol] → 3 H+ [periplasm] + Sodium [periplasm] + NAD+ [cytosol] + Ubiquinol-8 [cytosol]
   Genes: WP_079226791.1

61. Octadecanoate transport via proton symport (OCDCAt2pp)
   H+ [periplasm] + Octadecanoate (n-C18:0) [periplasm] → H+ [cytosol] + Octadecanoate (n-C18:0) [cytosol]
   Genes: WP_079227171.1

62. Octadecenoate transport via proton symport (OCDCEAt2pp)
   H+ [periplasm] + Octadecenoate (n-C18:1) [periplasm] → H+ [cytosol] + Octadecenoate (n-C18:1) [cytosol]
   Genes: WP_079227171.1

63. Phosphate transport via ABC system (PIabc), EC 3.6.3.27
   ATP [cytosol] + H2O [cytosol] + Phosphate [extracellular space] → ADP [cytosol] + H+ [cytosol] + 2 Phosphate [cytosol]
   Genes: WP_050437214.1 or WP_079227539.1 or WP_079230630.1

64. Phosphate transport in/out via three Na+ symporter (PIt7)
   3 Sodium [extracellular space] + Phosphate [extracellular space] → 3 Sodium [cytosol] + Phosphate [cytosol]
   Genes: WP_027920225.1

65. Propanoyl phosphate transport (transport mechanism unknown - evidence from biolog data) (PPAP_Et)
   Propanoyl phosphate [extracellular space] ⇌ Propanoyl phosphate [cytosol]

66. L-proline transport via ABC system (PROabc)
   ATP [cytosol] + H2O [cytosol] + L-Proline [extracellular space] → ADP [cytosol] + H+ [cytosol] + Phosphate [cytosol] + L-Proline [cytosol]
   Genes: WP_079230005.1 or WP_079230272.1 or WP_079230617.1 or WP_237772765.1 or (WP_079227735.1 and WP_079227737.1)

67. Putrescine transport via ABC system (PTRCabc), EC 3.6.3.31
   ATP [cytosol] + H2O [cytosol] + Putrescine [extracellular space] → ADP [cytosol] + H+ [cytosol] + Phosphate [cytosol] + Putrescine [cytosol]
   Genes: WP_079226327.1 or WP_079226918.1 or WP_079227542.1 or WP_079229498.1 or WP_079230129.1

68. Agmatine/putrescine antiporter (periplasm) (AGMPTRCtpp)
   Agmatine [periplasm] + Putrescine [cytosol] ⇌ Agmatine [cytosol] + Putrescine [periplasm]

69. SKMt2
   H+ [extracellular space] + Shikimate [extracellular space] → H+ [cytosol] + Shikimate [cytosol]
   Genes: WP_079229514.1

70. Siderophore Mediated Iron Acquisition: Staphyloferrin B transport via ABC (SMIA2abc)
   ATP [cytosol] + H2O [cytosol] + Iron bound extracellular staphyloferrin A [extracellular space] → ADP [cytosol] + Fe2+ [cytosol] + H+ [cytosol] + Phosphate [cytosol] + Staphyloferrin A [cytosol]

71. STFRNAt
   Staphyloferrin A [cytosol] → Staphyloferrin A [extracellular space]
   Genes: WP_079230356.1

72. Sulfate transport in via proton symport (SO4t2)
   H+ [extracellular space] + Sulfate [extracellular space] → H+ [cytosol] + Sulfate [cytosol]
   Genes: WP_079226913.1 or WP_079228910.1

73. Sulfate transport via ABC system (SULabc), EC 3.6.3.25
   ATP [cytosol] + H2O [cytosol] + Sulfate [extracellular space] → ADP [cytosol] + H+ [cytosol] + Phosphate [cytosol] + Sulfate [cytosol]
   Genes: WP_079228084.1 or WP_079230087.1 or WP_079230119.1 or WP_079230369.1

74. Tartrate/succinate antiporter (TARTRt7)
   Succinate [cytosol] + L-tartrate [extracellular space] ⇌ Succinate [extracellular space] + L-tartrate [cytosol]

75. Taurine transport via ABC system (TAURabc), EC 3.6.3.36
   ATP [cytosol] + H2O [cytosol] + Taurine [extracellular space] → ADP [cytosol] + H+ [cytosol] + Phosphate [cytosol] + Taurine [cytosol]
   Genes: WP_079228401.1 or WP_079230396.1 or WP_079230421.1 or WP_237772733.1 or (WP_079228401.1 and WP_079230399.1)

76. Thiosulfate permease (TSULP)
   H+ [extracellular space] + Thiosulfate [extracellular space] → H+ [cytosol] + Thiosulfate [cytosol]
   Genes: WP_079228377.1

77. Uracil transport in via proton symport (URAt2)
   H+ [extracellular space] + Uracil [extracellular space] → H+ [cytosol] + Uracil [cytosol]
   Genes: WP_079227834.1 or WP_079228715.1

78. L-valine transport via ABC system (VALabc)
   ATP [cytosol] + H2O [cytosol] + L-Valine [extracellular space] → ADP [cytosol] + H+ [cytosol] + Phosphate [cytosol] + L-Valine [cytosol]
   Genes: WP_079230005.1 or WP_079230617.1 or WP_237772765.1

79. L valine reversible transport via proton symport (VALt2r)
   H+ [extracellular space] + L-Valine [extracellular space] → H+ [cytosol] + L-Valine [cytosol]
   Genes: WP_050437207.1 or WP_152031528.1

80. Cobalt (Co+2) transport via diffusion (extracellular to cytoplasm) (COBALTt5)
   Co2+ [cytosol] ⇌ Co2+ [extracellular space]
   Genes: WP_079229762.1

81. Cobalt transport via ABC system (COabc)
   ATP [cytosol] + Co2+ [extracellular space] + H2O [cytosol] → ADP [cytosol] + Co2+ [cytosol] + H+ [cytosol] + Phosphate [cytosol]
   Genes: WP_027918256.1

82. Copper transport via ABC system (Cuabc), EC 3.6.3.4
   ATP [cytosol] + Copper [extracellular space] + H2O [cytosol] → ADP [cytosol] + Copper [cytosol] + H+ [cytosol] + Phosphate [cytosol]
   Genes: WP_079229044.1

83. Copper export via ATPase (Cut1), EC 3.6.3.4
   ATP [cytosol] + Copper [cytosol] + H2O [cytosol] → ADP [cytosol] + Copper [extracellular space] + H+ [cytosol] + Phosphate [cytosol]
   Genes: WP_079229044.1 or (WP_079229044.1 and WP_079229835.1)

84. LACLt2
   L-Lactate [extracellular space] ⇌ L-Lactate [cytosol]
   Genes: WP_079228053.1

85. L LACt3 (L_LACt3)
   H+ [extracellular space] + L-Lactate [cytosol] → H+ [cytosol] + L-Lactate [extracellular space]
   Genes: WP_079227493.1

86. Molybdate transport via ABC system (MOBDabc), EC 3.6.3.29
   ATP [cytosol] + H2O [cytosol] + Molybdate [extracellular space] → ADP [cytosol] + H+ [cytosol] + Molybdate [cytosol] + Phosphate [cytosol]
   Genes: WP_079228862.1 or WP_079230369.1

87. T06232b (MOBDabc_rev), EC 3.6.3.29
   ATP [cytosol] + H2O [cytosol] + Molybdate [cytosol] → ADP [cytosol] + H+ [cytosol] + Molybdate [extracellular space] + Phosphate [cytosol]

88. D-ribose transport via ABC system (RIBabc), EC 3.6.3.17
   ATP [cytosol] + H2O [cytosol] + D-Ribose [extracellular space] → ADP [cytosol] + H+ [cytosol] + Phosphate [cytosol] + D-Ribose [cytosol]
   Genes: WP_192858656.1 or (WP_079228312.1 and WP_079228636.1) or (WP_079228842.1 and WP_192858656.1)

89. D ribose transport out via ABC system (RIBabc1)
   ATP [cytosol] + H2O [cytosol] + D-Ribose [cytosol] → ADP [cytosol] + H+ [cytosol] + Phosphate [cytosol] + D-Ribose [extracellular space]
   Genes: WP_079228842.1 and WP_192858656.1